One subsystem of Path2Models BMID000000142694, a genome-scale metabolic model of Synechocystis sp. PCC 6803: 1 reaction and 6 genes.
The model assigns no subsystems; reactions are grouped by the KEGG pathway of their KEGG reaction, so a group may be only a fragment of its pathway. Arrows are two-way because the pipeline did not curate directions.

reaction | equation | compartment | EC | gene rule | PMID
Urea amidohydrolase | 2 H(+) + urea + H2O <=> CO(2) + 2 NH4(+) | intracellular | 3.5.1.5 | MYO_112850 or MYO_119300 or MYO_15130 or MetaCyc_GJOT_513_MONOMER or MetaCyc_GJOT_1289_MONOMER or MetaCyc_GJOT_1938_MONOMER | -

Subsystem: Atrazine degradation